Propanoate metabolism in Bacillus cereus HuA2 9
Subsystem of AGORA2 Bacillus cereus HuA2 9, a genome-scale metabolic model of Bacillus cereus HuA2 9, version 2.01. It holds 16 reactions and 38 genes.

1. 2-Hydroxybutyrate:NAD+ Oxidoreductase (2HBO), EC 1.1.1.27
   2-Hydroxybutyrate + NAD+ <-> 2-Oxobutanoate + H+ + NADH  (cytosol)
   Genes: IG9_RS12275 or WP_002089250.1 or WP_016092805.1 or IG9_RS15335

2. 2-Oxobutanoate formate lyase (OBTFL), EC 2.3.1.54
   2-Oxobutanoate + CoA -> Formate + Propanoyl-CoA  (cytosol)
   Genes: IG9_RS22045

3. 2-Methylcitrate Synthase (MCITS), EC 2.3.3.5
   H2O + Oxaloacetate + Propanoyl-CoA -> 2-methylcitrate(3-) + CoA + H+  (cytosol)
   Genes: IG9_RS13585 or IG9_RS19085

4. 2-methylcitrate dehydratase (MCITD), EC 4.2.1.79
   2-methylcitrate(3-) -> (Z)-but-2-ene-1,2,3-tricarboxylate + H2O  (cytosol)
   Genes: IG9_RS13580 or WP_016092660.1

5. 2-Methylisocitrate Dehydratase (MICITDr), EC 4.2.1.99
   (Z)-but-2-ene-1,2,3-tricarboxylate + H2O <-> (2S,3R)-3-hydroxybutane-1,2,3-tricarboxylate  (cytosol)
   Genes: IG9_RS05630

6. methylisocitrate lyase (MCITL2), EC 4.1.3.30
   (2S,3R)-3-hydroxybutane-1,2,3-tricarboxylate <-> Pyruvate + Succinate  (cytosol)
   Genes: WP_016092659.1 or IG9_RS13575

7. Malonyl CoA pyruvate carboxytransferase (MALCOAPYRCT)
   Malonyl-CoA + Pyruvate <-> Acetyl-CoA + Oxaloacetate  (cytosol)
   Genes: WP_002128846.1 or IG9_RS07450

8. S 2 Methyl 3 oxopropanoyl CoA pyruvate carboxyltransferase (PYRCT)
   (S)-methylmalonyl-CoA(5-) + Pyruvate <-> Oxaloacetate + Propanoyl-CoA  (cytosol)
   Genes: IG9_RS07450 or WP_002128846.1

9. Phosphate acetyltransferase (PTA2), EC 2.3.1.8
   phosphate + Propanoyl-CoA -> CoA + Propanoyl phosphate  (cytosol)
   Genes: IG9_RS25270 or WP_002016367.1

10. Propionate kinase (PPAKr), EC 2.7.2.1
   ADP + Propanoyl phosphate <-> ATP + Propionate  (cytosol)
   Genes: WP_002015546.1 or IG9_RS11080

11. Acetate Coenzyme A Ligase (ADP-Forming) (ACCOAL), EC 6.2.1.13
   ATP + CoA + Propionate -> ADP + phosphate + Propanoyl-CoA  (cytosol)
   Genes: (IG9_RS11205 or WP_016092433.1) and unknown gene

12. Acetoacetyl Coenzyme A:Acetate Coa-Transferase (AACOAT), EC 6.2.1.16
   Acetoacetate + ATP + CoA -> Acetoacetyl-CoA + AMP + Diphosphate  (cytosol)
   Genes: IG9_RS00110 and (IG9_RS20175 or IG9_RS03865 or IG9_RS10525 or WP_002134874.1 or WP_016091830.1 or WP_002088870.1 or IG9_RS19230 or IG9_RS05700 or IG9_RS27065)

13. ATP:branched-chain-fatty-acid 1-phosphotransferase (BFAPT)
   ATP + H+ + Isobutyrate, 2-Methylpropanoate <-> 2-Methylpropanoyl phosphate + ADP  (cytosol)
   Genes: WP_016092863.1 or WP_002137918.1

14. 2-Hydroxybutane-1,2,4-tricarboxylate hydro-lyase (MCITD2)
   Homocitrate <-> H2O + cis-Homoaconitate (iAF692)  (cytosol)
   Genes: WP_002126948.1

15. methylmalonyl-CoA epimerase (MME), EC 5.1.99.1
   (R)-methylmalonyl-CoA(5-) <-> (S)-methylmalonyl-CoA(5-)  (cytosol)
   Genes: WP_016092817.1

16. 3-Oxopropanoate:NADP+ oxidoreductase (decarboxylating, CoA-acetylating) (MMSAD5)
   CoA + 3-oxopropanoate + NADP+ <-> H+ + Malonyl-CoA + NADPH  (cytosol)
   Genes: IG9_RS06755 or WP_016092616.1 or WP_002014577.1 or IG9_RS13200

Genes: IG9_RS12275, WP_002089250.1, WP_016092805.1, IG9_RS15335, IG9_RS00110, IG9_RS20175, IG9_RS03865, IG9_RS10525, WP_002134874.1, WP_016091830.1, WP_002088870.1, IG9_RS19230, IG9_RS05700, IG9_RS27065, IG9_RS11205, WP_016092433.1, WP_016092863.1, WP_002137918.1, WP_002128846.1, IG9_RS07450, IG9_RS13580, WP_016092660.1, WP_002126948.1, WP_016092659.1, IG9_RS13575, IG9_RS13585, IG9_RS19085, IG9_RS05630, WP_016092817.1, IG9_RS06755, WP_016092616.1, WP_002014577.1, IG9_RS13200, IG9_RS22045, WP_002015546.1, IG9_RS11080, IG9_RS25270, WP_002016367.1